Pyrimidine metabolism in Prevotella nigrescens F0103
Subsystem of 702439.159 (emmamglass/PATHGENN), a genome-scale metabolic model of Prevotella nigrescens F0103. It holds 57 reactions and 47 genes.
The model file names no subsystems; reactions are grouped by the subsystem or pathway that their identifiers have in BiGG, VMH, KEGG or MetaCyc, so a group may be only a fragment of its pathway.
The model names genes by KEGG entries, such as pit:PIN17_A0110. These are probably homologs, not this organism's own genes.

1. Cytidine-5'-Monophosphate Phosphohydrolase, EC 3.1.3.5, 3.1.3.91
   CMP + H2O => Cytidine + Phosphate  (cytosol)
   Genes: pit:PIN17_A0110 or afs:AFR_42125 or ble:BleG1_3371 or pit:PIN17_A1035 or gav:C5O27_18825 or dun:FDZ78_08885

2. Cytidine Deaminase, EC 3.5.4.5
   H2O + H+ + Cytidine <=> NH3 + Uridine  (cytosol)
   Genes: dau:Daud_2046 or pit:PIN17_A0347

3. Uridine:Phosphate Alpha-D-Ribosyltransferase, EC 2.4.2.2, 2.4.2.3
   Phosphate + Uridine <=> Uracil + Ribose 1-phosphate  (cytosol)
   Genes: pit:PIN17_A1470

4. deoxyuridine:orthophosphate 2-deoxy-D-ribosyltransferase, EC 2.4.2.1, 2.4.2.23, 2.4.2.3
   Phosphate + Deoxyuridine <=> Uracil + deoxyribose-1-phosphate  (cytosol)
   Genes: pit:PIN17_A1470 or pit:PIN17_A1802

5. UMP diphosphorylase, EC 2.4.2.9
   Uracil + PRPP => PPi + H+ + UMP  (cytosol)
   Genes: pit:PIN17_A0307

6. Rxnqt-4150, EC 3.1.3.5
   UMP + H2O => Uridine + Phosphate  (cytosol)
   Genes: pit:PIN17_A0110 or afs:AFR_42125 or ble:BleG1_3371 or pit:PIN17_A1035 or gav:C5O27_18825 or dun:FDZ78_08885

7. ITP:uridine 5'-phosphotransferase, EC 2.7.1.48
   ITP + Uridine <=> H+ + IDP + UMP  (cytosol)
   Genes: pit:PIN17_A1417 or pit:PIN17_A0639

8. ITP:cytidine 5'-phosphotransferase, EC 2.7.1.48
   ITP + Cytidine <=> CMP + H+ + IDP  (cytosol)
   Genes: pit:PIN17_A1417 or pit:PIN17_A0639

9. Ump Kinase, EC 2.7.4.14, 2.7.4.22, 2.7.4.4
   ATP + H+ + UMP <=> ADP + UDP  (cytosol)
   Genes: pit:PIN17_0228 or anr:Ana3638_08375 or pit:PIN17_A1946

10. dUTP:uridine 5'-phosphotransferase, EC 2.7.1.48
   Uridine + dUTP <=> H+ + UMP + dUDP  (cytosol)
   Genes: pit:PIN17_A1417 or pit:PIN17_A0639

11. dGTP:uridine 5'-phosphotransferase, EC 2.7.1.48
   dGTP + Uridine <=> H+ + UMP + dGDP  (cytosol)
   Genes: pit:PIN17_A1417 or pit:PIN17_A0639

12. GTP:uridine 5'-phosphotransferase, EC 2.7.1.48
   GTP + Uridine <=> GDP + H+ + UMP  (cytosol)
   Genes: pit:PIN17_A1417 or pit:PIN17_A0639

13. UTP:uridine 5'-phosphotransferase, EC 2.7.1.48
   UTP + Uridine <=> UDP + H+ + UMP  (cytosol)
   Genes: pit:PIN17_A1417 or pit:PIN17_A0639

14. dCTP:uridine 5'-phosphotransferase, EC 2.7.1.48
   Uridine + dCTP <=> H+ + UMP + dCDP  (cytosol)
   Genes: pit:PIN17_A1417 or pit:PIN17_A0639

15. dTTP:uridine 5'-phosphotransferase, EC 2.7.1.48
   Uridine + TTP <=> H+ + UMP + dTDP  (cytosol)
   Genes: pit:PIN17_A1417 or pit:PIN17_A0639

16. ATP:uridine 5'-phosphotransferase, EC 2.7.1.48
   ATP + Uridine <=> ADP + H+ + UMP  (cytosol)
   Genes: pit:PIN17_A1417 or pit:PIN17_A0639

17. dATP:uridine 5'-phosphotransferase, EC 2.7.1.48
   dATP + Uridine <=> H+ + UMP + dADP  (cytosol)
   Genes: pit:PIN17_A1417 or pit:PIN17_A0639

18. dATP:cytidine 5'-phosphotransferase, EC 2.7.1.48
   dATP + Cytidine <=> CMP + H+ + dADP  (cytosol)
   Genes: pit:PIN17_A1417 or pit:PIN17_A0639

19. dTTP:cytidine 5'-phosphotransferase, EC 2.7.1.48
   TTP + Cytidine <=> dTDP + CMP + H+  (cytosol)
   Genes: pit:PIN17_A1417 or pit:PIN17_A0639

20. Cytidylate Kinase, EC 2.7.4.14, 2.7.4.25
   ATP + H+ + dCMP <=> dCDP + ADP  (cytosol)
   Genes: pit:PIN17_0228 or anr:Ana3638_08375

21. 2'-Deoxycytidine diphosphate:oxidized-thioredoxin 2'-oxidoreductase, EC 1.17.4.1
   CDP + trdrd <=> H2O + dCDP + trdox  (cytosol)
   Genes: pfus:ADJ77_10570 or pdn:HMPREF9137_0548

22. dCTP:cytidine 5'-phosphotransferase, EC 2.7.1.48
   dCTP + Cytidine <=> CMP + H+ + dCDP  (cytosol)
   Genes: pit:PIN17_A1417 or pit:PIN17_A0639

23. Thioredoxin Reductase (Nadph), EC 1.6.4.5, 1.8.1.9
   NADPH + H+ + trdox <=> NADP + trdrd  (cytosol)
   Genes: taci:TDSAC_0959 or bge:BC1002_4916 or mkr:MKOR_10210 or tfa:BW733_11380 or pit:PIN17_0291

24. 2'-Deoxyuridine 5'-diphosphate:oxidized-thioredoxin, EC 1.17.4.1
   UDP + trdrd <=> dUDP + H2O + trdox  (cytosol)
   Genes: pfus:ADJ77_10570 or pdn:HMPREF9137_0548

25. dUTP:cytidine 5'-phosphotransferase, EC 2.7.1.48
   dUTP + Cytidine <=> CMP + H+ + dUDP  (cytosol)
   Genes: pit:PIN17_A1417 or pit:PIN17_A0639

26. dGTP:cytidine 5'-phosphotransferase, EC 2.7.1.48
   dGTP + Cytidine <=> CMP + H+ + dGDP  (cytosol)
   Genes: pit:PIN17_A1417 or pit:PIN17_A0639

27. UTP:cytidine 5'-phosphotransferase, EC 2.7.1.48
   UTP + Cytidine <=> UDP + CMP + H+  (cytosol)
   Genes: pit:PIN17_A1417 or pit:PIN17_A0639

28. ATP:cytidine 5'-phosphotransferase, EC 2.7.1.-, 2.7.1.213, 2.7.1.48
   ATP + Cytidine <=> ADP + CMP + H+  (cytosol)
   Genes: pit:PIN17_A1417 or pit:PIN17_A0639

29. GTP:cytidine 5'-phosphotransferase, EC 2.7.1.-, 2.7.1.48
   GTP + Cytidine <=> GDP + CMP + H+  (cytosol)
   Genes: pit:PIN17_A1417 or pit:PIN17_A0639

30. 2',3'-Cyclic UMP 3'-nucleotidohydrolase, EC 3.1.4.16
   2',3'-Cyclic UMP + H2O <=> 3'-UMP + H+  (cytosol)
   Genes: pit:PIN17_A1181

31. 3'-nucleotidase (3'-UMP), EC 3.1.3.6
   H2O + 3'-UMP => Phosphate + Uridine  (cytosol)
   Genes: pit:PIN17_A1181

32. 2',3'-Cyclic CMP 3'-nucleotidohydrolase, EC 3.1.4.16
   2',3'-Cyclic CMP + H2O <=> 3'-CMP + H+  (cytosol)
   Genes: pit:PIN17_A1181

33. 3'-nucleotidase (3'-cMP), EC 3.1.3.6
   H2O + 3'-CMP => Phosphate + Cytidine  (cytosol)
   Genes: pit:PIN17_A1181

34. 3-Hydroxypropionate:Nadp+ Oxidoreductase, EC 1.1.1.-, 1.1.1.298
   Hydracrylic acid + NADP <=> 3-Oxopropanoate + NADPH + H+  (cytosol)
   Genes: pit:PIN17_0329

35. CTP synthase, EC 6.3.4.2
   L-Glutamine + UTP + H2O + ATP => ADP + Phosphate + L-Glutamate + CTP + 2 H+  (cytosol)
   Genes: pit:PIN17_A1791 or hhm:BN341_18130

36. Utp:Ammonia Ligase (Adp-Forming), EC 6.3.4.2
   ATP + NH3 + UTP => ADP + Phosphate + CTP + 2 H+  (cytosol)
   Genes: pit:PIN17_A1791 or hhm:BN341_18130

37. Cytidylate Kinase, EC 2.7.4.14, 2.7.4.25
   ATP + CMP + H+ <=> CDP + ADP  (cytosol)
   Genes: pit:PIN17_0228 or anr:Ana3638_08375

38. CARBPSYN-RXN, EC 6.3.5.5
   H2O + 2 ATP + L-Glutamine + H2CO3 => 2 ADP + Phosphate + L-Glutamate + 2 H+ + Carbamoylphosphate  (cytosol)
   Genes: pit:PIN17_A1328 or pit:PIN17_A1327 or haxi:HAALTHF_04080n

39. ASPCARBTRANS-RXN, EC 2.1.3.2
   L-Aspartate + Carbamoylphosphate => N-Carbamoyl-L-aspartate + Phosphate + H+  (cytosol)
   Genes: pit:PIN17_0071 or pit:PIN17_0072

40. Dihydroorotase, EC 3.5.2.3
   H+ + N-Carbamoyl-L-aspartate <=> S-Dihydroorotate + H2O  (cytosol)
   Genes: pit:PIN17_0132

41. (S)-Dihydroorotate:Nad+ Oxidoreductase, EC 1.3.1.14, 1.3.3.2
   NAD + S-Dihydroorotate <=> Orotate + NADH + H+  (cytosol)
   Genes: pit:PIN17_A1155 or tsu:Tresu_2513

42. OPRT, EC 2.4.2.10
   PPi + H+ + Orotidylic acid <=> PRPP + Orotate  (cytosol)
   Genes: pit:PIN17_A0589

43. Dihydroorotate Dehydrogenase (Ambiguous), EC 1.3.3.1, 1.3.98.1
   O2 + S-Dihydroorotate => H2O2 + Orotate  (cytosol)
   Genes: ldb:Ldb1530

44. Dutp Pyrophosphatase, EC 3.6.1.19, 3.6.1.23
   dUTP + H2O => PPi + 2 H+ + dUMP  (cytosol)
   Genes: pit:PIN17_A0553 or bun:Bun01g_36390 or pit:PIN17_A0751

45. 5'-Nucleotidase (Dump), EC 3.1.3.5
   dUMP + H2O => Deoxyuridine + Phosphate  (cytosol)
   Genes: pit:PIN17_A0110 or afs:AFR_42125 or ble:BleG1_3371 or pit:PIN17_A1035 or gav:C5O27_18825 or dun:FDZ78_08885

46. ATP:deoxyuridine 5'-phosphotransferase, EC 2.7.1.21
   ATP + Deoxyuridine <=> ADP + H+ + dUMP  (cytosol)
   Genes: pit:PIN17_A1240

47. 5,10-Methylenetetrahydrofolate:dUMP C-methyltransferase, EC 2.1.1.45
   5-10-Methylenetetrahydrofolate + dUMP => Dihydrofolate + dTMP  (cytosol)
   Genes: pit:PIN17_A1507

48. 5'-nucleotidase (dTMP), EC 3.1.3.35, 3.1.3.5
   dTMP + H2O => Thymidine + Phosphate  (cytosol)
   Genes: pit:PIN17_A0110 or afs:AFR_42125 or ble:BleG1_3371 or pit:PIN17_A1035 or gav:C5O27_18825 or dun:FDZ78_08885

49. ATP:thymidine 5'-phosphotransferase, EC 2.7.1.21
   Thymidine + ATP <=> dTMP + ADP + H+  (cytosol)
   Genes: pit:PIN17_A1240

50. ATP:dTMP phosphotransferase, EC 2.7.4.12, 2.7.4.13, 2.7.4.9
   ATP + H+ + dTMP => ADP + dTDP  (cytosol)

51. Dcmp Aminohydrolase, EC 3.5.4.12
   H2O + H+ + dCMP <=> NH3 + dUMP  (cytosol)
   Genes: pit:PIN17_A1313

52. Deoxycytidine aminohydrolase, EC 3.5.4.14, 3.5.4.5
   H2O + H+ + Deoxycytidine <=> NH3 + Deoxyuridine  (cytosol)
   Genes: dau:Daud_2046 or pit:PIN17_A0347

53. ODCase, EC 4.1.1.23
   Orotidylic acid + H+ => CO2 + UMP  (cytosol)
   Genes: pit:PIN17_A1653

54. 5-Methylcytosine aminohydrolase, EC 3.5.4.1
   5-Methylcytosine + H2O + H+ <=> Thymine + NH3  (cytosol)
   Genes: nma:NMA1129

55. Cytosine aminohydrolase, EC 3.5.4.1
   Cytosine + H2O + H+ => NH3 + Uracil  (cytosol)
   Genes: nma:NMA1129

56. 5'-Nucleotidase (Dcmp), EC 3.1.3.-, 3.1.3.5
   dCMP + H2O => Deoxycytidine + Phosphate  (cytosol)
   Genes: pit:PIN17_A0110 or afs:AFR_42125 or ble:BleG1_3371 or pit:PIN17_A1035 or gav:C5O27_18825 or dun:FDZ78_08885

57. ATP:deoxycitidine 5'-phosphotransferase, EC 2.7.1.145, 2.7.1.74
   ATP + Deoxycytidine <=> ADP + H+ + dCMP  (cytosol)
   Genes: pit:PIN17_0290 or pit:PIN17_0289

Genes: pit:PIN17_0071, pit:PIN17_0072, pit:PIN17_A0110, afs:AFR_42125, ble:BleG1_3371, pit:PIN17_A1035, gav:C5O27_18825, dun:FDZ78_08885, pit:PIN17_A1181, pit:PIN17_0329, pit:PIN17_A1470, pit:PIN17_A1802, pit:PIN17_A1791, hhm:BN341_18130, pit:PIN17_0132, pit:PIN17_A1240, pit:PIN17_0228, anr:Ana3638_08375, pit:PIN17_A1946, pit:PIN17_A1328, pit:PIN17_A1327, haxi:HAALTHF_04080n, taci:TDSAC_0959, bge:BC1002_4916, mkr:MKOR_10210, tfa:BW733_11380, pit:PIN17_0291, pit:PIN17_A1155, tsu:Tresu_2513, pit:PIN17_A1507, dau:Daud_2046, pit:PIN17_A0347, pit:PIN17_A0307, pfus:ADJ77_10570, pdn:HMPREF9137_0548, ldb:Ldb1530, pit:PIN17_A0553, bun:Bun01g_36390, pit:PIN17_A0751, pit:PIN17_0290, pit:PIN17_0289, pit:PIN17_A1313, pit:PIN17_A1417, pit:PIN17_A0639, pit:PIN17_A1653, pit:PIN17_A0589, nma:NMA1129